metabolic-reactions (AgileBioFoundry/synelcyc): dTDP-L-rhamnose biosynthesis
Organism: an organism or community that the file does not name
4 reactions.
The model file names no subsystems; reactions are grouped by the subsystem or pathway that their identifiers have in BiGG, VMH, KEGG or MetaCyc, so a group may be only a fragment of its pathway.

1. dTTP:alpha-D-glucose-1-phosphate thymidylyltransferase (DTDPGLUCOSEPP-RXN), EC 2.7.7.24
   H+ + alpha-D-glucopyranose 1-phosphate + dTTP -> dTDP-alpha-D-glucose + diphosphate  (CCO-CYTOSOL)

2. dTDPglucose 4,6-hydro-lyase (DTDPGLUCDEHYDRAT-RXN), EC 4.2.1.46
   dTDP-alpha-D-glucose -> H2O + dTDP-4-dehydro-6-deoxy-alpha-D-glucopyranose  (CCO-CYTOSOL)

3. dTDP-4-dehydro-6-deoxy-D-glucose 3,5-epimerase (DTDPDEHYDRHAMEPIM-RXN), EC 5.1.3.13
   dTDP-4-dehydro-6-deoxy-alpha-D-glucopyranose -> dTDP-4-dehydro-beta-L-rhamnose  (CCO-CYTOSOL)

4. dTDP-6-deoxy-L-mannose:NADP+ 4-oxidoreductase (DTDPDEHYRHAMREDUCT-RXN), EC 1.1.1.133
   H+ + NADPH + dTDP-4-dehydro-beta-L-rhamnose -> NADP+ + dTDP-beta-L-rhamnose  (CCO-CYTOSOL)